One subsystem of AGORA2 Bacillus cereus HuA2 1, a genome-scale metabolic model of Bacillus cereus HuA2 1, version 2.01: 9 reactions and 24 genes.

1. 3-Hydroxyisobutyryl-Coenzyme A Hydrolase, EC 3.1.2.4
   3-hydroxypropanoyl-CoA(4-) + H2O => 3-hydroxypropionate + CoA + H+  (cytosol)
   Genes: IG3_RS08980 or WP_002136195.1
   MetaNetX MNXR160

2. Aminobutyraldehyde Dehydrogenase, EC 1.2.1.-, 1.2.1.19, 1.2.1.3
   4-Aminobutanal + H2O + NAD+ => 4-Aminobutanoate + 2 H+ + NADH  (cytosol)
   Genes: (IG3_RS03585 or WP_002135062.1 or WP_002085816.1 or IG3_RS15160) or (WP_002136272.1 or IG3_RS16470 or IG3_RS09335 or WP_002014577.1)
   Rhea 19108; KEGG R02549; MetaNetX MNXR95191

3. 4-Aminobutyraldehyde:nad[c]+ oxidoreductase, EC 1.2.1.3
   4-Aminobutanal + H2O + NADP+ <=> 4-Aminobutanoate + 2 H+ + NADPH  (cytosol)
   Genes: WP_002135062.1 or WP_002085816.1 or IG3_RS15160 or IG3_RS03585
   MetaNetX MNXR14923

4. Aspartate 1-Decarboxylase, EC 4.1.1.11, 4.1.1.15
   L-aspartate + H+ => beta-alanine + CO2  (cytosol)
   Genes: 1053201.3.984.peg
   Rhea 19500; KEGG R00489; MetaNetX MNXR96077

5. B-alanine-pyruvate aminotransferase, EC 2.6.1.18
   beta-alanine + Pyruvate <=> L-alanine + 3-oxopropanoate  (cytosol)
   Genes: WP_002089651.1 or WP_002136109.1
   MetaNetX MNXR738

6. N-(D-1-carboxyethyl)-beta-alanine:NAD+ oxidoreductase(beta-alanine-forming)
   beta-Alanopine + H2O + NAD+ <=> beta-alanine + H+ + NADH + Pyruvate  (cytosol)
   Genes: WP_002136083.1 or IG3_RS00620 or IG3_RS08435

7. N-Acetyl-beta-alanine amidohydrolase
   H2O + N-Acetyl-beta-alanine <=> Acetate + beta-alanine  (cytosol)
   Genes: WP_002138178.1 or IG3_RS06105 or IG3_RS18035 or WP_002135564.1

8. beta-Alanyl-CoA cmmonia-lyase
   beta-Alanyl-CoA <=> H+ + Ammonium + acryloyl-CoA(4-)  (cytosol)
   Genes: WP_002138618.1 or IG3_RS15135 or IG3_RS20865 or WP_002137671.1

9. Beta-Aminopropion Aldehyde:NAD+ Oxidoreductase
   beta-Aminopropion aldehyde + H2O + NAD+ => beta-alanine + 2 H+ + NADH  (cytosol)
   Genes: WP_002135062.1 or IG3_RS15160 or WP_002085816.1 or IG3_RS03585
   MetaNetX MNXR95891

Genes: IG3_RS08980, WP_002136195.1, IG3_RS03585, WP_002135062.1, WP_002085816.1, IG3_RS15160, WP_002136272.1, IG3_RS16470, IG3_RS09335, WP_002014577.1, WP_002089651.1, WP_002136109.1, 1053201.3.984.peg, WP_002138618.1, IG3_RS15135, IG3_RS20865, WP_002137671.1, WP_002136083.1, IG3_RS00620, IG3_RS08435, WP_002138178.1, IG3_RS06105, IG3_RS18035, WP_002135564.1

Subsystem: Beta-alanine metabolism